AGORA2 Pseudomonas fluorescens R124: Citric acid cycle
Organism: Pseudomonas fluorescens R124
24 reactions and 27 genes.
Reactions are grouped by the subsystem they have in other AGORA2 strains.

1. succinate dehyrdogenase (SUCD4), EC 1.3.99.1
   Flavin adenine dinucleotide reduced + Ubiquinone-8 ⇌ Flavin adenine dinucleotide oxidized + Ubiquinol-8  (cytoplasm)
   Genes: (I1A_RS08035 and I1A_RS08030) or I1A_RS08020 or I1A_RS08025

2. 3-Carboxy-1-hydroxypropyl-ThPP:lipoamide (3CARLPDH), EC 1.2.4.2
   3-Carboxy-1-hydroxypropyl-ThPP + lipoamide ⇌ S-Succinyldihydrolipoamide + Thiamine diphosphate  (cytoplasm)
   Genes: 743713.3.1616_11.peg or 743713.3.1617_12.peg or 743713.3.1618_13.peg

3. 2-oxoglutarate dehydrogenase (r0163c), EC 1.2.4.2
   2-Oxoglutarate + proton + Thiamine diphosphate → 3-Carboxy-1-hydroxypropyl-ThPP + Carbon dioxide  (cytoplasm)
   Genes: 743713.3.1616_11.peg or 743713.3.1617_12.peg or 743713.3.1618_13.peg

4. aconitase (half-reaction A, Citrate hydro-lyase) (ACONTa), EC 4.2.1.3
   Citrate ⇌ cis-Aconitate + Water  (cytoplasm)
   Genes: I1A_RS11190 or (I1A_RS18585 and I1A_RS11190)

5. aconitase (half-reaction B, Isocitrate hydro-lyase) (ACONTb), EC 4.2.1.3
   cis-Aconitate + Water ⇌ Isocitrate  (cytoplasm)
   Genes: I1A_RS11190 or (I1A_RS11190 and I1A_RS18585)

6. isocitrate dehydrogenase NAD irreversible (ICDHxi)
   Isocitrate + Nicotinamide adenine dinucleotide → 2-Oxoglutarate + Carbon dioxide + Nicotinamide adenine dinucleotide - reduced  (cytoplasm)

7. Isocitrate Dehydrogenase (NADP) (ICDHy), EC 1.1.1.42
   Isocitrate + Nicotinamide adenine dinucleotide phosphate → 2-Oxoglutarate + Carbon dioxide + Nicotinamide adenine dinucleotide phosphate - reduced  (cytoplasm)
   Genes: 743713.3.2088_10.peg or 743713.3.2088_10.peg or 743713.3.2089_7.peg

8. Isocitrate lyase (ICL), EC 4.1.3.1
   Isocitrate → glyoxylate + Succinate  (cytoplasm)
   Genes: 743713.3.2079_41.peg

9. succinate dehydrogenase (SUCD1i)
   Flavin adenine dinucleotide oxidized + Succinate → Flavin adenine dinucleotide reduced + Fumarate  (cytoplasm)

10. fumarate reductase (FRD3), EC 1.3.99.1
   2-Demethylmenaquinol 8 + Fumarate → 2-Demethylmenaquinone 8 + Succinate  (cytoplasm)
   Genes: I1A_RS08030 or unknown genes and I1A_RS08025 and unknown gene and I1A_RS08020) or (I1A_RS08035 and I1A_RS08030)

11. succinate dehydrogenase (irreversible) (SUCDi), EC 1.3.5.2
   Ubiquinone-8 + Succinate → Fumarate + Ubiquinol-8  (cytoplasm)
   Genes: 743713.3.1612_29.peg or 743713.3.1613_33.peg or 743713.3.1614_27.peg or 743713.3.1615_28.peg

12. fumarate reductase (FRD7), EC 1.3.99.1
   Fumarate + Ubiquinol-8 → Ubiquinone-8 + Succinate  (cytoplasm)

13. succinate dehydrogenase (irreversible) (menaquinone8) (SUCDimq)
   Menaquinone 8 + Succinate → Fumarate + Menaquinol 8  (cytoplasm)
   Genes: 743713.3.1612_29.peg or 743713.3.1613_33.peg or 743713.3.1614_27.peg or 743713.3.1615_28.peg

14. Fumarase (FUM), EC 4.2.1.2
   Fumarate + Water ⇌ L-malate  (cytoplasm)
   Genes: 743713.3.3854_36.peg or 743713.3.4225_34.peg or 743713.3.841_36.peg

15. (S)-Malate:FAD oxidoreductase, irreversible (MALFADOi)
   Flavin adenine dinucleotide oxidized + L-malate → Flavin adenine dinucleotide reduced + Oxaloacetate  (cytoplasm)
   Genes: I1A_RS17205 or I1A_RS22745

16. citrate synthase (CS), EC 2.3.3.1, 2.3.3.16, 2.3.3.3
   Acetyl-CoA + Water + Oxaloacetate → Citrate + Coenzyme A + proton  (cytoplasm)

17. Citrate Lyase (CITL), EC 4.1.3.6
   Citrate → Acetate + Oxaloacetate  (cytoplasm)

18. Malate Dehydrogenase (MDH), EC 1.1.1.299, 1.1.1.37
   L-malate + Nicotinamide adenine dinucleotide ⇌ proton + Nicotinamide adenine dinucleotide - reduced + Oxaloacetate  (cytoplasm)

19. Oxaloacetate synthase, reversible (OAASr), EC 2.3.3.1, 2.3.3.3, 4.1.3.7
   Citrate + Coenzyme A + proton ⇌ Acetyl-CoA + Water + Oxaloacetate  (cytoplasm)
   Genes: 743713.3.1611.peg

20. phosphoenolpyruvate carboxykinase (PPCK), EC 4.1.1.49
   ATP + Oxaloacetate → ADP + Carbon dioxide + Phosphoenolpyruvate  (cytoplasm)
   Genes: I1A_RS01260

21. Malate dehydrogenase (ubiquinone 8 as acceptor) (MDH2), EC 1.1.5.4
   L-malate + Ubiquinone-8 → Oxaloacetate + Ubiquinol-8  (cytoplasm)
   Genes: 743713.3.3405_40.peg or 743713.3.4502_40.peg

22. Malate dehydrogenase (menaquinone 8 as acceptor) (MDH3), EC 1.1.5.4
   L-malate + Menaquinone 8 → Menaquinol 8 + Oxaloacetate  (cytoplasm)
   Genes: 743713.3.3405_40.peg or 743713.3.4502_40.peg

23. succinyl-CoA synthetase (ADP-forming) (SUCOAS), EC 6.2.1.5
   ATP + Coenzyme A + Succinate ⇌ ADP + hydrogenphosphate + Succinyl-CoA  (cytoplasm)
   Genes: 743713.3.1619_21.peg or 743713.3.1620_20.peg

24. succinyl-CoA:enzyme N6-(dihydrolipoyl)lysine S-succinyltransferase, irreversible (r0556ci)
   dihydrolipoamide + Succinyl-CoA → S-Succinyldihydrolipoamide + Coenzyme A  (cytoplasm)
   Genes: 743713.3.1616_11.peg or 743713.3.1617_12.peg or 743713.3.1618_13.peg